Glyoxylate Metabolism in an organism or community that the file does not name
Subsystem of E. coli iJR904 (bioasp/meneco-pp), a genome-scale metabolic model of an organism or community that the file does not name. It holds 4 reactions.
The model file names no subsystems; reactions are grouped by the subsystem or pathway that their identifiers have in BiGG, VMH, KEGG or MetaCyc, so a group may be only a fragment of its pathway.

1. Glyoxalate carboligase (GLXCL), EC 4.1.1.47
   2 Glyoxylate + H+ → CO2 + 2-Hydroxy-3-oxopropanoate  (cytosol)

2. Glycerate kinase (GLYCK), EC 2.7.1.31
   ATP C10H12N5O13P3 + (R)-Glycerate → ADP C10H12N5O10P2 + H+ + 3-Phospho-D-glycerate  (cytosol)

3. Glycolate dehydrogenase (NAD) (GLYCLTDx), EC 1.1.1.26, 1.1.1.29, 1.1.1.79
   Glyoxylate + H+ + NADH → NAD+ + Glycolate C2H3O3  (cytosol)

4. Glycolate dehydrogenase (NADP) (GLYCLTDy), EC 1.1.1.79
   Glyoxylate + H+ + NADPH → NADP+ + Glycolate C2H3O3  (cytosol)